RNA polymerase - Chlamydia trachomatis A/363
KEGG pathway ctrq03020
Organism: Chlamydia trachomatis A/363 (Prokaryotes > Bacteria > Chlamydiota > Chlamydia)
The steps and any description are KEGG's general ones. This genome's genes are matched to them by orthology.
Class: Genetic Information Processing > Transcription

Genes:
* A363_00332: DNA-directed RNA polymerase subunit beta [K03043; EC 2.7.7.6]
* A363_00331: DNA-directed RNA polymerase subunit beta' [K03046; EC 2.7.7.6]
* A363_00548: DNA-directed RNA polymerase subunit alpha [K03040; EC 2.7.7.6]
